# De Novo Triacylglycerol Biosynthesis TG(15:0/20:4(5Z,8Z,11Z,14Z)/15:0) (PW169583)

Organism: Rattus norvegicus
Category: Metabolic
Propagated by homology from PW018229

## Reactions among these elements
1. Dihydroxyacetone phosphate + NADH => Glycerol 3-phosphate + NAD; enzyme: Glycerol-3-phosphate dehydrogenase [NAD(+)], cytoplasmic
2. Pentadecanoyl-CoA + Glycerol 3-phosphate => Coenzyme A + LysoPA(15:0/0:0); enzyme: Glycerol-3-phosphate acyltransferase (Gpat2), glycerol-3-phosphate acyltransferase
3. LysoPA(15:0/0:0) + Arachidonyl-CoA => Coenzyme A + PA(15:0/20:4(5Z,8Z,11Z,14Z)); enzyme: 1-Acyl-sn-glycerol-3-phosphate acyltransferase
4. PA(15:0/20:4(5Z,8Z,11Z,14Z)) + Water => DG(15:0/20:4(5Z,8Z,11Z,14Z)/0:0) + Phosphate; enzyme: Phosphatidate phosphatase
5. DG(15:0/20:4(5Z,8Z,11Z,14Z)/0:0) + Pentadecanoyl-CoA => TG(15:0/20:4(5Z,8Z,11Z,14Z)/15:0) + Coenzyme A; enzyme: Diacylglycerol O-acyltransferase

## Proteins
Glycerol-3-phosphate dehydrogenase [NAD(+)], cytoplasmic (Gpd1, Q5I0F4)

## Metabolites
Arachidonyl-CoA; Coenzyme A; DG(15:0/20:4(5Z,8Z,11Z,14Z)/0:0); Dihydroxyacetone phosphate; Glycerol 3-phosphate; Hydrogen Ion; LysoPA(15:0/0:0); NAD; NADH; PA(15:0/20:4(5Z,8Z,11Z,14Z)); Pentadecanoyl-CoA; Phosphate; TG(15:0/20:4(5Z,8Z,11Z,14Z)/15:0); Water

## Description
A triglyceride (TG, triacylglycerol, TAG, or triacylglyceride) is an ester derived from glycerol and three fatty acids. Triglycerides are the main constituents of body fat in humans and other animals, as well as vegetable fat. They are also present in the blood to enable the bidirectional transference of adipose fat and blood glucose from the liver, and are a major component of human skin oils. (Wikipedia) De novo biosynthesis of triglycerides is also known as the phosphatidic acid pathway, and it is mainly associated with the liver and adipose tissue. All membrane-localized enzymes are coloured dark green in the image. First, dihydroxyacetone phosphate (or glycerone phosphate) from glycolysis is used by the cytosolic enzyme glycerol-3-phosphate dehydrogenase [NAD(+)] to synthesize sn-glycerol 3-phosphate. Second, the mitochondrial outer membrane enzyme glycerol-3-phosphate acyltransferase esterifies an acyl-group to the sn-1 position of sn-glycerol 3-phosphate to form 1-acyl-sn-glycerol 3-phosphate (lysophosphatidic acid or LPA). The next three steps are localized to the endoplasmic reticulum membrane. The enzyme 1-acyl-sn-glycerol-3-phosphate acyltransferase converts LPA into phosphatidic acid (1,2-diacyl-sn-glycerol 3-phosphate) by esterifying an acyl-group to the sn-2 position of the glycerol backbone. Next, magnesium-dependent phosphatidate phosphatase catalyzes the conversion of phosphatidic acid into diacylglycerol. Last, the enzyme diacylglycerol O-acyltransferase synthesizes triacylglycerol from diacylglycerol and a fatty acyl-CoA.